One subsystem of sve_target_model_sco (kaist-sbml/gem), a genome-scale metabolic model of an organism or community that the file does not name: 10 reactions and 25 genes.

- Fumarate + H2O <=> L-Malate in the cytoplasm. fumarase (EC 4.2.1.2), encoded by SVEN_RS23375 or SVEN_RS01055.
- NAD+ + L-Malate <=> Oxaloacetate + H+ + NADH in the cytoplasm. malate dehydrogenase (EC 1.1.1.299, 1.1.1.37), encoded by SVEN_RS22335.
- H2O + Acetyl-CoA + Oxaloacetate => CoA + Citrate + H+ in the cytoplasm. citrate synthase (EC 2.3.3.1, 2.3.3.16, 2.3.3.3), encoded by SVEN_RS27710 or SVEN_RS12475 or SVEN_RS20850 or SVEN_RS27710 or SVEN_RS12475.
- Citrate <=> H2O + cis-Aconitate in the cytoplasm. aconitase (half-reaction A, Citrate hydro-lyase) (EC 4.2.1.3), encoded by SVEN_RS28845.
- cis-Aconitate + H2O <=> Isocitrate in the cytoplasm. aconitase (half-reaction B, Isocitrate hydro-lyase) (EC 4.2.1.3), encoded by SVEN_RS28845.
- Isocitrate + NADP+ <=> 2-Oxoglutarate + NADPH + CO2 in the cytoplasm. isocitrate dehydrogenase (NADP) (EC 1.1.1.42), encoded by SVEN_RS02080.
- CoA + NAD+ + 2-Oxoglutarate => NADH + CO2 + Succinyl-CoA in the cytoplasm. 2-Oxogluterate dehydrogenase (EC 1.2.1.52, 1.2.4.2, 1.8.1.4), encoded by (SVEN_RS17720 and SVEN_RS09060 and SVEN_RS24635) or (SVEN_RS34225 and SVEN_RS34090 and SVEN_RS18435 and SVEN_RS09060) or SVEN_RS22785 or SVEN_RS00720 or SVEN_RS09055 or SVEN_RS18435.
- Succinate + CoA + ATP <=> ADP + Phosphate + Succinyl-CoA in the cytoplasm. succinyl-CoA synthetase (ADP-forming) (EC 6.2.1.5), encoded by (SVEN_RS22265 and SVEN_RS22270) or (SVEN_RS22265 and SVEN_RS22270).
- 2-Oxoglutarate + CoA + NADP+ => NADPH + CO2 + Succinyl-CoA in the cytoplasm. 2-Oxogluterate dehydrogenase (NADP via ferredoxin), encoded by (SVEN_RS21340 and SVEN_RS21345) or (SVEN_RS11335 and SVEN_RS34630 and SVEN_RS21340 and SVEN_RS21345).
- Citrate => Oxaloacetate + Acetate in the cytoplasm. Citrate lyase (EC 4.1.3.6), encoded by SCO2033 or SVEN_RS31250.

Subsystem: Citric Acid Cycle